One subsystem of Coproplasma_stercorigallinarum_corn_gapFilled_adapted (ParkinsonLab/Chicken_microbiome), a genome-scale metabolic model of an organism or community that the file does not name: 3 reactions and 1 gene.

reaction | equation | compartment | EC | gene rule | PMID
L-Leucine:2-oxoglutarate aminotransferase | 2-Oxoglutarate + L-Leucine <=> L-Glutamate + 4MOP | cytosol | 2.6.1.42 | k141_239_1213_212 | -
L-Valine:2-oxoglutarate aminotransferase | 2-Oxoglutarate + L-Valine <=> L-Glutamate + 3-Methyl-2-oxobutanoate | cytosol | 2.6.1.42 | k141_239_1213_212 | -
L-Isoleucine:2-oxoglutarate aminotransferase | 2-Oxoglutarate + L-Isoleucine <=> L-Glutamate + 3MOP | cytosol | 2.6.1.42 | k141_239_1213_212 | -

Subsystem: L-isoleucine biosynthesis V